Folate biosynthesis in Phascolarctobacterium succinatutens
Subsystem of 626940.1115 (emmamglass/ProbioticsAndWomensHealth), a genome-scale metabolic model of Phascolarctobacterium succinatutens. It holds 14 reactions and 13 genes.
The model file names no subsystems; reactions are grouped by the subsystem or pathway that their identifiers have in BiGG, VMH, KEGG or MetaCyc, so a group may be only a fragment of its pathway.
Gene identifiers with a prefix, such as mvo:Mvol_0261, appear to be sequence matches in KEGG and can belong to other species.

1. Molybdenum Cofactor Biosynthesis Protein 1 (rxn24829_c), EC 4.1.99.18
   H2O + GTP => 8-amino-2,12,12-trihydroxy-4,4a,5a,6,9,10,11,11a,12,12a-decahydro-[1,3,2]dioxaphosphinino[4',5':5,6]pyrano[3,2-g]pteridine 2-oxide + PPi + H+  (cytosol)
   Genes: smiz:4412673_03572 or mvo:Mvol_0261 or pbj:VN24_18280 or acac:EYQ97_08685 or mtuh:I917_06110

2. Gtp 8,9-Hydrolase (rxn00302_c), EC 3.5.4.16
   H2O + GTP => Formamidopyrimidine nucleoside triphosphate + H+  (cytosol)
   Genes: pfac:PFJ30894_01386 or gha:NCTC10459_00851

3. Formamidopyrimidine Nucleoside Triphosphate Amidohydrolase (rxn03419_c), EC 3.5.4.16
   H2O + Formamidopyrimidine nucleoside triphosphate <=> 2,5-Diaminopyrimidine nucleoside triphosphate + Formate + H+  (cytosol)
   Genes: pfac:PFJ30894_01386 or gha:NCTC10459_00851

4. 2,5-Diaminopyrimidine Nucleoside Triphosphate Mutase (rxn03421_c), EC 3.5.4.16
   2,5-Diaminopyrimidine nucleoside triphosphate <=> 2,5-Diamino-6-(5'-triphosphoryl-3',4'-trihydroxy-2'-oxopentyl)- amino-4-oxopyrimidine  (cytosol)
   Genes: pfac:PFJ30894_01386 or gha:NCTC10459_00851

5. 2-Amino-4-Hydroxy-6-(Erythro-1,2,3-Trihydroxypropyl) Dihydropteridine Triphosphate Hydrolase (rxn03174_c), EC 3.5.4.16
   2,5-Diamino-6-(5'-triphosphoryl-3',4'-trihydroxy-2'-oxopentyl)- amino-4-oxopyrimidine => H2O + 7,8-Dihydroneopterin 3'-triphosphate  (cytosol)
   Genes: pfac:PFJ30894_01386 or gha:NCTC10459_00851

6. 2-Amino-4-Hydroxy-6-(Erythro-1,2,3-Trihydroxypropyl) Dihydropteridine Triphosphate Phosphohydrolase (Alkaline Optimum) (rxn03167_c), EC 3.1.3.1
   7,8-Dihydroneopterin 3'-triphosphate + 3 H2O => Dihydroneopterin + 3 Phosphate + 2 H+  (cytosol)
   Genes: llm:llmg_1854

7. Dihydroneopterin Aldolase (rxn30368_c), EC 4.1.2.25
   Dihydroneopterin <=> Glycolaldehyde + 6-hydroxymethyl dihydropterin  (cytosol)
   Genes: pfac:PFJ30894_01388

8. 2-Amino-4-hydroxy-6-hydroxymethyl-7,8-dihydropteridine:4- (rxn30369_c), EC 2.5.1.15
   6-hydroxymethyl dihydropterin + ABEE <=> H2O + Dihydropteroate  (cytosol)
   Genes: pfac:PFJ30894_01387

9. 7,8-dihydrofolate synthetase (rxn19488_c), EC 6.3.2.12, 6.3.2.17
   L-Glutamate + Dihydropteroate + ATP => Dihydrofolate + ADP + Phosphate + H+  (cytosol)
   Genes: pfac:PFJ30894_00893

10. 2-amino-4-hydroxy-6-hydroxymethyldihydropteridine diphosphokinase (rxn30396_c), EC 2.7.6.3
   ATP + 6-hydroxymethyl dihydropterin <=> AMP + 2 H+ + 2-Amino-4-hydroxy-6-hydroxymethyl-7-8-dihydropteridinediphosphate  (cytosol)
   Genes: pfac:PFJ30894_01388

11. (2-amino-4-hydroxy-7,8-dihydropteridin-6-yl)methyl-diphosphate:4-aminobenzoate 2-amino-4-hydroxydihydropteridine-6-methenyltransferase (rxn30380_c), EC 2.5.1.15
   ABEE + 2-Amino-4-hydroxy-6-hydroxymethyl-7-8-dihydropteridinediphosphate => PPi + Dihydropteroate  (cytosol)
   Genes: pfac:PFJ30894_01387

12. 2-Amino-4-Hydroxy-6-(Erythro-1,2,3-Trihydroxypropyl) Dihydropteridine Triphosphate Lyase (rxn02986_c), EC 4.2.3.12
   7,8-Dihydroneopterin 3'-triphosphate <=> Triphosphate + 6-Pyruvoyltetrahydropterin  (cytosol)
   Genes: pfac:PFJ30894_01385

13. 7,8-Dihydroneopterin 3'-Triphosphate Acetaldehyde-Lyase (6-Carboxy-5,6,7,8-Tetrahydropterin And Triphosphate-Forming) (rxn16806_c), EC 4.1.2.50
   H2O + 7,8-Dihydroneopterin 3'-triphosphate <=> 2-amino-4-oxo-3,4,5,6,7,8-hexahydropteridine-6-carboxylate + H+ + Acetaldehyde + Triphosphate  (cytosol)
   Genes: pfac:PFJ30894_01385

14. 7-carboxy-7-carbaguanine:ammonia ligase (ADP-forming) (rxn16824_c), EC 6.3.4.20
   2-amino-4-oxo-4,7-dihydro-3H-pyrrolo[2,3-d]pyrimidine-5-carboxylate + ATP + NH3 => 7-Cyano-7-deazaguanine + H2O + ADP + Phosphate + H+  (cytosol)
   Genes: cct:CC1_20090

Genes: pfac:PFJ30894_00893, smiz:4412673_03572, mvo:Mvol_0261, pbj:VN24_18280, acac:EYQ97_08685, mtuh:I917_06110, llm:llmg_1854, pfac:PFJ30894_01386, gha:NCTC10459_00851, pfac:PFJ30894_01385, pfac:PFJ30894_01387, pfac:PFJ30894_01388, cct:CC1_20090